Purine synthesis in Eubacterium rectale M104 1
Subsystem of AGORA2 Eubacterium rectale M104 1, a genome-scale metabolic model of Eubacterium rectale M104 1, version 2.01. It holds 11 reactions and 10 genes.

1. adenylsuccinate lyase (ADSL1r), EC 4.3.2.2
   N6-(1,2-Dicarboxyethyl)-AMP <=> AMP + Fumarate  (cytosol)
   Genes: 657317.3.peg.2228

2. adenylosuccinate lyase (ADSL2r), EC 4.3.2.2
   (S)-2-[5-Amino-1-(5-phospho-D-ribosyl)imidazole-4-carboxamido]succinate <=> 5-Amino-1-(5-Phospho-D-ribosyl)imidazole-4-carboxamide + Fumarate  (cytosol)
   Genes: 657317.3.peg.2228

3. Phosphoribosylaminoimidazolecarboxamide Formyltransferase (AICART), EC 2.1.2.3
   10-Formyltetrahydrofolate + 5-Amino-1-(5-Phospho-D-ribosyl)imidazole-4-carboxamide <=> 5-Formamido-1-(5-phospho-D-ribosyl)imidazole-4-carboxamide + 5,6,7,8-Tetrahydrofolate  (cytosol)
   Genes: 657317.3.1198_12.peg

4. IMP Cyclohydrolase (IMPC), EC 2.1.2.3, 3.5.4.10
   H2O + IMP <=> 5-Formamido-1-(5-phospho-D-ribosyl)imidazole-4-carboxamide  (cytosol)
   Genes: 657317.3.1197.peg or 657317.3.1198_12.peg

5. Glutamine Phosphoribosyldiphosphate Amidotransferase (GLUPRT), EC 2.4.2.14
   L-glutamine + H2O + 5-Phospho-alpha-D-ribose 1-diphosphate => L-glutamate + Diphosphate + 5-Phospho-beta-D-ribosylamine  (cytosol)
   Genes: 657317.3.2229.peg

6. phosphoribosylglycinamide synthetase (PRAGS), EC 6.3.4.13
   ATP + Glycine + 5-Phospho-beta-D-ribosylamine => ADP + N1-(5-Phospho-D-ribosyl)glycinamide + H+ + phosphate  (cytosol)
   Genes: 657317.3.2675.peg

7. phosphoribosylglycinamide formyltransferase, irreversible (GARFTi), EC 2.1.2.2
   10-Formyltetrahydrofolate + N1-(5-Phospho-D-ribosyl)glycinamide => N2-Formyl-N1-(5-phospho-D-ribosyl)glycinamide + H+ + 5,6,7,8-Tetrahydrofolate  (cytosol)
   Genes: 657317.3.2676_3.peg

8. Phosphoribosylformylglycinamidine Synthase (PRFGS), EC 6.3.5.3
   ATP + N2-Formyl-N1-(5-phospho-D-ribosyl)glycinamide + L-glutamine + H2O => ADP + 2-(Formamido)-N1-(5-phospho-D-ribosyl)acetamidine + L-glutamate + H+ + phosphate  (cytosol)
   Genes: 657317.3.2238_5_6.peg or 657317.3.2238_5_6.peg

9. phosphoribosylaminoimidazole synthase (PRAIS), EC 6.3.3.1
   ATP + 2-(Formamido)-N1-(5-phospho-D-ribosyl)acetamidine => ADP + 5-amino-1-(5-phospho-D-ribosyl)imidazole + 2 H+ + phosphate  (cytosol)
   Genes: 657317.3.2677_8.peg

10. Phosphoribosylaminoimidazole carboxylase (AIRC4), EC 4.1.1.21
   5-amino-1-(5-phospho-D-ribosyl)imidazole + ATP + Bicarbonate => 5-amino-1-(5-phospho-D-ribosyl)imidazole-4-carboxylate + ADP + H+ + phosphate  (cytosol)
   Genes: 657317.3.1390_9.peg

11. phosphoribosylaminoimidazolesuccinocarboxamide synthase (PRASCSi), EC 6.3.2.6
   5-amino-1-(5-phospho-D-ribosyl)imidazole-4-carboxylate + L-aspartate + ATP => (S)-2-[5-Amino-1-(5-phospho-D-ribosyl)imidazole-4-carboxamido]succinate + ADP + H+ + phosphate  (cytosol)
   Genes: 657317.3.2230_10.peg